AGORA2 Rhodococcus erythropolis XP: Pentose phosphate pathway
Organism: Rhodococcus erythropolis XP
21 reactions and 17 genes.

1. Deoxyribokinase, EC 2.7.1.15
   ATP + 2-deoxy-D-ribose → 2-deoxy-D-ribose 5-phosphate(2-) + ADP + H+  (cytosol)
   Genes: KEI_RS0128320 or KEI_RS0107445

2. 2-Deoxy-D-ribose-5-phosphate acetaldehyde-lyase, EC 4.1.2.4
   2-deoxy-D-ribose 5-phosphate(2-) ⇌ Acetaldehyde + Glyceraldehyde 3-phosphate  (cytosol)
   Genes: KEI_RS0101230

3. Transaldolase, EC 2.2.1.2
   Glyceraldehyde 3-phosphate + Sedoheptulose 7-phosphate ⇌ D-Erythrose 4-phosphate + D-Fructose 6-phosphate  (cytosol)
   Genes: 1078016.3.4956_41.peg

4. Sedoheptulose 1,7-bisphosphate D-glyceraldehyde-3-phosphate-lyase, EC 4.1.2.13
   Sedoheptulose 1,7-bisphosphate ⇌ Dihydroxyacetone phosphate + D-Erythrose 4-phosphate  (cytosol)
   Genes: KEI_RS0130755

5. Transketolase, EC 2.2.1.1
   D-Erythrose 4-phosphate + D-xylulose 5-phosphate(2-) ⇌ D-Fructose 6-phosphate + Glyceraldehyde 3-phosphate  (cytosol)
   Genes: 1078016.3.4957_42.peg

6. Transketolase, EC 2.2.1.1
   alpha-D-Ribose 5-phosphate + D-xylulose 5-phosphate(2-) ⇌ Glyceraldehyde 3-phosphate + Sedoheptulose 7-phosphate  (cytosol)
   Genes: 1078016.3.4957_42.peg

7. ATPSedoheptulose 7-phosphate 1-phosphotransferase, EC 2.7.1.11
   ATP + Sedoheptulose 7-phosphate → ADP + H+ + Sedoheptulose 1,7-bisphosphate  (cytosol)
   Genes: KEI_RS0121515

8. beta-D-Glucose-6-phosphateNADP+ 1-oxoreductase, EC 1.1.1.49
   beta-D-glucose 6-phosphate + NADP+ ⇌ 6-phospho-D-glucono-1,5-lactone + H+ + NADPH  (cytosol)
   Genes: 1078016.3.4955_46.peg

9. 6-Phosphogluconolactonase, EC 3.1.1.31
   6-phospho-D-glucono-1,5-lactone + H2O → 6-Phospho-D-gluconate + H+  (cytosol)
   Genes: 1078016.3.4953_31.peg

10. 6-phosphogluconate dehydratase, EC 4.2.1.12
   6-Phospho-D-gluconate → 2-Dehydro-3-deoxy-D-gluconate 6-phosphate + H2O  (cytosol)

11. 2-dehydro-3-deoxy-phosphogluconate aldolase, EC 4.1.2.14
   2-Dehydro-3-deoxy-D-gluconate 6-phosphate → Glyceraldehyde 3-phosphate + Pyruvate  (cytosol)

12. Phosphogluconate Dehydrogenase, EC 1.1.1.351, 1.1.1.44
   6-Phospho-D-gluconate + NADP+ → CO2 + NADPH + D-ribulose 5-phosphate(2-)  (cytosol)
   Genes: 1078016.3.2303_18.peg or 1078016.3.5014_18.peg

13. Ribulose 5-Phosphate 3-Epimerase, EC 5.1.3.1
   D-ribulose 5-phosphate(2-) ⇌ D-xylulose 5-phosphate(2-)  (cytosol)
   Genes: KEI_RS0124315

14. D-Xylulose 5-phosphate D-glyceraldehyde-3-phosphate-lyase, EC 4.1.2.22
   phosphate + D-xylulose 5-phosphate(2-) → Acetyl phosphate + Glyceraldehyde 3-phosphate + H2O  (cytosol)
   Genes: KEI_RS0129155

15. Ribose-5-Phosphate Isomerase, EC 5.3.1.6
   alpha-D-Ribose 5-phosphate ⇌ D-ribulose 5-phosphate(2-)  (cytosol)
   Genes: 1078016.3.5771_40.peg

16. glucose 6-phosphate dehydrogenase
   D-Glucose 6-phosphate + NADP+ → 6-phospho-D-glucono-1,5-lactone + H+ + NADPH  (cytosol)
   Genes: 1078016.3.4955_46.peg

17. Glucose dehydrogenase (ubiquinone-8 as acceptor)
   D-glucose [extracellular space] + H2O [extracellular space] + Ubiquinone-8 [cytosol] → D-gluconate [extracellular space] + H+ [extracellular space] + Ubiquinol-8 [cytosol]

18. gluconokinase, EC 2.7.1.12
   ATP + D-gluconate → 6-Phospho-D-gluconate + ADP + H+  (cytosol)
   Genes: KEI_RS0107640

19. Ribokinase, EC 2.7.1.15
   ATP + D-ribose → ADP + H+ + alpha-D-Ribose 5-phosphate  (cytosol)
   Genes: KEI_RS0128320 or KEI_RS0107445

20. Phosphoribosylpyrophosphate Synthetase, EC 2.7.6.1
   ATP + alpha-D-Ribose 5-phosphate ⇌ AMP + H+ + 5-Phospho-alpha-D-ribose 1-diphosphate  (cytosol)
   Genes: KEI_RS0102640

21. Xylulokinase, EC 2.7.1.17
   ATP + D-xylulose → ADP + H+ + D-xylulose 5-phosphate(2-)  (cytosol)
   Genes: KEI_RS0103470